# Folate biosynthesis - Clostridium felsineum DSM 793
KEGG pathway caun00790
Organism: Clostridium felsineum DSM 793 (Prokaryotes > Bacteria > Clostridia > Clostridium)
Projected from a reference pathway through KEGG orthologs, so not all of it need apply to this organism.
Class: Metabolism > Metabolism of cofactors and vitamins

[Tetrahydrofolate biosynthesis, GTP => THF (module M00126, partly present)]
1) GTP => Formamidopyrimidine nucleoside triphosphate. GTP + H2O <=> Formamidopyrimidine nucleoside triphosphate (R00428, EC 3.5.4.16). Catalysed by GTP cyclohydrolase IA: folE (CLAUR_029560).
2) Formamidopyrimidine nucleoside triphosphate => 2,5-Diaminopyrimidine nucleoside triphosphate. Formamidopyrimidine nucleoside triphosphate + H2O <=> 2,5-Diaminopyrimidine nucleoside triphosphate + Formate (R05046, EC 3.5.4.16). Catalysed by GTP cyclohydrolase IA: folE.
3) 2,5-Diaminopyrimidine nucleoside triphosphate <=> 2,5-Diamino-6-(5'-triphosphoryl-3',4'-trihydroxy-2'-oxopentyl)-amino-4-oxopyrimidine (R05048, EC 3.5.4.16). Catalysed by GTP cyclohydrolase IA: folE.
4) 2,5-Diamino-6-(5'-triphosphoryl-3',4'-trihydroxy-2'-oxopentyl)-amino-4-oxopyrimidine => 7,8-Dihydroneopterin 3'-triphosphate. 7,8-Dihydroneopterin 3'-triphosphate + H2O <=> 2,5-Diamino-6-(5'-triphosphoryl-3',4'-trihydroxy-2'-oxopentyl)-amino-4-oxopyrimidine (R04639, EC 3.5.4.16). Catalysed by GTP cyclohydrolase IA: folE.
5) 7,8-Dihydroneopterin 3'-triphosphate => Dihydroneopterin phosphate. Reaction R04638. No gene is listed for this step.
6) Dihydroneopterin phosphate => 7,8-Dihydroneopterin. Reaction R04621. No gene is listed for this step.
7) 7,8-Dihydroneopterin => 6-(Hydroxymethyl)-7,8-dihydropterin. 7,8-Dihydroneopterin <=> Glycolaldehyde + 6-(Hydroxymethyl)-7,8-dihydropterin (R03504, EC 4.1.2.25). Catalysed by dihydroneopterin aldolase / 2-amino-4-hydroxy-6-hydroxymethyldihydropteridine diphosphokinase: sulD (CLAUR_037420).
8) 6-(Hydroxymethyl)-7,8-dihydropterin => 6-Hydroxymethyl-7,8-dihydropterin diphosphate. ATP + 6-(Hydroxymethyl)-7,8-dihydropterin <=> AMP + 6-Hydroxymethyl-7,8-dihydropterin diphosphate (R03503, EC 2.7.6.3). Catalysed by dihydroneopterin aldolase / 2-amino-4-hydroxy-6-hydroxymethyldihydropteridine diphosphokinase: sulD.
9) From the product of step 7: 6-(Hydroxymethyl)-7,8-dihydropterin => Dihydropteroate. 6-(Hydroxymethyl)-7,8-dihydropterin + 4-Aminobenzoate <=> Dihydropteroate + H2O (R03066, EC 2.5.1.15). Catalysed by dihydropteroate synthase: folP (CLAUR_037430).
10) From the product of step 8: 6-Hydroxymethyl-7,8-dihydropterin diphosphate => Dihydropteroate. 6-Hydroxymethyl-7,8-dihydropterin diphosphate + 4-Aminobenzoate <=> Diphosphate + Dihydropteroate (R03067, EC 2.5.1.15). Catalysed by dihydropteroate synthase: folP.
11) Dihydropteroate => Dihydrofolate. ATP + Dihydropteroate + L-Glutamate <=> ADP + Orthophosphate + Dihydrofolate (R02237, EC 6.3.2.12, 6.3.2.17). Catalysed by dihydrofolate synthase / folylpolyglutamate synthase: fpgS (CLAUR_000510).
12) Dihydrofolate <=> Tetrahydrofolate. Tetrahydrofolate + NAD+ <=> Dihydrofolate + NADH + H+ (R00936, EC 1.5.1.3). Catalysed by dihydrofolate reductase: CLAUR_019840. Alternatively: Tetrahydrofolate + NADP+ <=> Dihydrofolate + NADPH + H+ (R00939, EC 1.5.1.3). Catalysed by dihydrofolate reductase: CLAUR_019840.

[PreQ1 biosynthesis, GTP => 7-Aminomethyl-7-deazaguanine (module M00988, partly present)]
1) GTP => Formamidopyrimidine nucleoside triphosphate. Reaction R00428 (folE), as in step 1 of module M00126.
2) Formamidopyrimidine nucleoside triphosphate => 2,5-Diaminopyrimidine nucleoside triphosphate. Reaction R05046 (folE), as in step 2 of module M00126.
3) 2,5-Diaminopyrimidine nucleoside triphosphate => 2,5-Diamino-6-(5'-triphosphoryl-3',4'-trihydroxy-2'-oxopentyl)-amino-4-oxopyrimidine. Reaction R05048 (folE), as in step 3 of module M00126.
4) 2,5-Diamino-6-(5'-triphosphoryl-3',4'-trihydroxy-2'-oxopentyl)-amino-4-oxopyrimidine => 7,8-Dihydroneopterin 3'-triphosphate. Reaction R04639 (folE), as in step 4 of module M00126.
5) 7,8-Dihydroneopterin 3'-triphosphate => 6-Carboxy-5,6,7,8-tetrahydropterin. 7,8-Dihydroneopterin 3'-triphosphate + H2O <=> 6-Carboxy-5,6,7,8-tetrahydropterin + Acetaldehyde + Triphosphate (R09959, EC 4.1.2.50). Catalysed by 6-pyruvoyltetrahydropterin/6-carboxytetrahydropterin synthase: CLAUR_029580.
6) 6-Carboxy-5,6,7,8-tetrahydropterin => 7-Carboxy-7-carbaguanine. 6-Carboxy-5,6,7,8-tetrahydropterin <=> 7-Carboxy-7-carbaguanine + Ammonia (R10002, EC 4.3.99.3). Catalysed by 7-carboxy-7-deazaguanine synthase: queE (CLAUR_029570).
7) 7-Carboxy-7-carbaguanine => 7-Cyano-7-carbaguanine. 2 ATP + Ammonia + 7-Carboxy-7-carbaguanine <=> 2 AMP + 2 Diphosphate + 7-Cyano-7-carbaguanine (R09978, EC 6.3.4.20). Catalysed by 7-cyano-7-deazaguanine synthase: queC (CLAUR_029550).
8) 7-Cyano-7-carbaguanine => 7-Aminomethyl-7-carbaguanine. Reaction R07605. No gene is listed for this step.

[Further reactions]
* GTP => 2,5-Diamino-6-(5-phospho-D-ribosylamino)pyrimidin-4(3H)-one. GTP + 4 H2O <=> Formate + 2,5-Diamino-6-(5-phospho-D-ribosylamino)pyrimidin-4(3H)-one + 2 Orthophosphate (R00425, EC 3.5.4.25). Catalysed by 3,4-dihydroxy 2-butanone 4-phosphate synthase / GTP cyclohydrolase II: ribBA (CLAUR_018280).
* 7,8-Dihydroneopterin 3'-triphosphate => 6-Pyruvoyltetrahydropterin. 7,8-Dihydroneopterin 3'-triphosphate <=> 6-Pyruvoyltetrahydropterin + Triphosphate (R04286, EC 4.2.3.12). Catalysed by 6-pyruvoyltetrahydropterin/6-carboxytetrahydropterin synthase: CLAUR_029580.
* 4-(beta-D-Ribofuranosyl)aniline 5'-phosphate + 6-Hydroxymethyl-7,8-dihydropterin diphosphate => N-[(7,8-Dihydropterin-6-yl)methyl]-4-(beta-D-ribofuranosyl)aniline 5'-phosphate. 6-Hydroxymethyl-7,8-dihydropterin diphosphate + 4-(beta-D-Ribofuranosyl)aniline 5'-phosphate <=> N-[(7,8-Dihydropterin-6-yl)methyl]-4-(beta-D-ribofuranosyl)aniline 5'-phosphate + Diphosphate (R10339, EC 2.5.1.105). Catalysed by 7,8-dihydropterin-6-yl-methyl-4-(beta-D-ribofuranosyl)aminobenzene 5'-phosphate synthase: CLAUR_043900.
* Dihydrofolate <=> Folate. Dihydrofolate + NAD+ <=> Folate + NADH + H+ (R02235, EC 1.5.1.3). Catalysed by dihydrofolate reductase: CLAUR_019840.
* Folate => Tetrahydrofolate. Tetrahydrofolate + 2 NAD+ <=> Folate + 2 NADH + 2 H+ (R00937, EC 1.5.1.3). Catalysed by dihydrofolate reductase: CLAUR_019840.
* Tetrahydrofolate <=> THF-L-glutamate. ATP + Tetrahydrofolate + L-Glutamate <=> ADP + Orthophosphate + THF-L-glutamate (R00942, EC 6.3.2.17). Catalysed by dihydrofolate synthase / folylpolyglutamate synthase: fpgS.
* Folate => Tetrahydrofolate. Tetrahydrofolate + 2 NADP+ <=> Folate + 2 NADPH + 2 H+ (R00940, EC 1.5.1.3). Catalysed by dihydrofolate reductase: CLAUR_019840.
* Dihydrofolate <=> Folate. Dihydrofolate + NADP+ <=> Folate + NADPH + H+ (R02236, EC 1.5.1.3). Catalysed by dihydrofolate reductase: CLAUR_019840.
* 7,8-Dihydrobiopterin => Tetrahydrobiopterin. Tetrahydrobiopterin + NADP+ <=> 7,8-Dihydrobiopterin + NADPH + H+ (R11765, EC 1.5.1.3). Catalysed by dihydrofolate reductase: CLAUR_019840.
* THF-polyglutamate <=> THF-polyglutamate. ATP + THF-polyglutamate(n) + L-Glutamate <=> ADP + Orthophosphate + THF-polyglutamate(n+1) (R04241, EC 6.3.2.17). Catalysed by dihydrofolate synthase / folylpolyglutamate synthase: fpgS.
